A KEGG organism pathway
Organism: Escherichia coli UM146 (Prokaryotes > Bacteria > Enterobacteria > Escherichia)
The steps and any description are KEGG's general ones. This genome's genes are matched to them by orthology.

Reaction sequence 1
1) 5-Phospho-alpha-D-ribose 1-diphosphate <=> 1-(5-Phospho-D-ribosyl)-ATP. 1-(5-Phospho-D-ribosyl)-ATP + Diphosphate <=> ATP + 5-Phospho-alpha-D-ribose 1-diphosphate (R01071, EC 2.4.2.17). Catalysed by ATP phosphoribosyltransferase: hisG (UM146_06700).
2) 1-(5-Phospho-D-ribosyl)-ATP => Phosphoribosyl-AMP. 1-(5-Phospho-D-ribosyl)-ATP + H2O <=> Phosphoribosyl-AMP + Diphosphate (R04035, EC 3.6.1.31). Catalysed by phosphoribosyl-AMP cyclohydrolase / phosphoribosyl-ATP pyrophosphohydrolase: UM146_06665.
3) Phosphoribosyl-AMP => 5-(5-Phospho-D-ribosylaminoformimino)-1-(5-phosphoribosyl)-imidazole-4-carboxamide. Phosphoribosyl-AMP + H2O <=> 5-(5-Phospho-D-ribosylaminoformimino)-1-(5-phosphoribosyl)-imidazole-4-carboxamide (R04037, EC 3.5.4.19). Catalysed by phosphoribosyl-AMP cyclohydrolase / phosphoribosyl-ATP pyrophosphohydrolase: UM146_06665.
4) 5-(5-Phospho-D-ribosylaminoformimino)-1-(5-phosphoribosyl)-imidazole-4-carboxamide <=> N-(5'-Phospho-D-1'-ribulosylformimino)-5-amino-1-(5''-phospho-D-ribosyl)-4-imidazolecarboxamide (R04640, EC 5.3.1.16). Catalysed by phosphoribosylformimino-5-aminoimidazole carboxamide ribotide isomerase: UM146_06675.
5) N-(5'-Phospho-D-1'-ribulosylformimino)-5-amino-1-(5''-phospho-D-ribosyl)-4-imidazolecarboxamide => D-erythro-1-(Imidazol-4-yl)glycerol 3-phosphate. N-(5'-Phospho-D-1'-ribulosylformimino)-5-amino-1-(5''-phospho-D-ribosyl)-4-imidazolecarboxamide + L-Glutamine <=> D-erythro-1-(Imidazol-4-yl)glycerol 3-phosphate + 1-(5'-Phosphoribosyl)-5-amino-4-imidazolecarboxamide + L-Glutamate (R04558, EC 4.3.2.10). Catalysed by imidazole glycerol-phosphate synthase subunit HisF: UM146_06670; imidazole glycerol-phosphate synthase subunit HisH: hisH (UM146_06680).
6) D-erythro-1-(Imidazol-4-yl)glycerol 3-phosphate => 3-(Imidazol-4-yl)-2-oxopropyl phosphate. D-erythro-1-(Imidazol-4-yl)glycerol 3-phosphate <=> 3-(Imidazol-4-yl)-2-oxopropyl phosphate + H2O (R03457, EC 4.2.1.19). Catalysed by imidazoleglycerol-phosphate dehydratase / histidinol-phosphatase: UM146_06685.
7) 3-(Imidazol-4-yl)-2-oxopropyl phosphate <=> L-Histidinol phosphate. L-Histidinol phosphate + 2-Oxoglutarate <=> 3-(Imidazol-4-yl)-2-oxopropyl phosphate + L-Glutamate (R03243, EC 2.6.1.9). Catalysed by histidinol-phosphate aminotransferase: UM146_06690.
8) L-Histidinol phosphate => L-Histidinol. L-Histidinol phosphate + H2O <=> L-Histidinol + Orthophosphate (R03013, EC 3.1.3.15). Catalysed by imidazoleglycerol-phosphate dehydratase / histidinol-phosphatase: UM146_06685.
9) L-Histidinol => L-Histidinal. L-Histidinol + NAD+ <=> L-Histidinal + NADH + H+ (R03012, EC 1.1.1.23). Catalysed by histidinol dehydrogenase: hisD (UM146_06695).
10) L-Histidinal => L-Histidine. L-Histidinal + H2O + NAD+ <=> L-Histidine + NADH + H+ (R01163, EC 1.1.1.23). Catalysed by histidinol dehydrogenase: hisD.

Compounds on the reference map, across all species
L-Glutamate; 2-Oxoglutarate; L-Aspartate; 5-Phospho-alpha-D-ribose 1-diphosphate; L-Histidine; Carnosine; Histamine; N-Formimino-L-glutamate; Urocanate; L-Histidinol; N-Formyl-L-aspartate; N-Formyl-L-glutamate; L-Histidinol phosphate; N(pi)-Methyl-L-histidine; beta-Alanyl-N(pi)-methyl-L-histidine; 3-(Imidazol-4-yl)-2-oxopropyl phosphate; L-Histidinal; 1-(5-Phospho-D-ribosyl)-ATP; Phosphoribosyl-AMP; Imidazole-4-acetate; Imidazol-5-yl-pyruvate; N-Formimino-L-aspartate; 4-Imidazolone-5-propanoate; 1-(5-Phosphoribosyl)imidazole-4-acetate; D-erythro-1-(Imidazol-4-yl)glycerol 3-phosphate; 1-(5'-Phosphoribosyl)-5-amino-4-imidazolecarboxamide; 5-(5-Phospho-D-ribosylaminoformimino)-1-(5-phosphoribosyl)-imidazole-4-carboxamide; N-(5'-Phospho-D-1'-ribulosylformimino)-5-amino-1-(5''-phospho-D-ribosyl)-4-imidazolecarboxamide; N-Methylhistamine; Imidazole-4-acetaldehyde; (1-Ribosylimidazole)-4-acetate; 4-Imidazolone-5-acetate; 4-(beta-Acetylaminoethyl)imidazole; Hydantoin-5-propionate; Imidazole lactate; Ergothioneine; Thiourocanic acid; 4-Oxoglutaramate; Hercynine; Methylimidazole acetaldehyde; Methylimidazoleacetic acid; N-Carbamyl-L-glutamate; Isoglutamine; Formylisoglutamine; Dihydrourocanate; S-(Hercyn-2-yl)-L-cysteine S-oxide; gamma-L-Glutamyl-S-(hercyn-2-yl)-L-cysteine S-oxide

This pathway is Histidine metabolism - Escherichia coli UM146.
KEGG pathway elu00340
Class: Metabolism > Amino acid metabolism

Modules complete in this genome
  Histidine biosynthesis, PRPP => histidine (M00026)

Related pathways
  Pentose phosphate pathway; Purine metabolism; Alanine, aspartate and glutamate metabolism
